One subsystem of blankName (saracardoso/Metabolic_Models), a genome-scale metabolic model of Homo sapiens: 230 reactions and 97 genes (part 2 of 2).

- 7alpha-hydroxy-5beta-cholestan-3-one + H+ + NADH -> 5beta-cholestane-3alpha,7alpha-diol + NAD+ in the cytosol. MAR01678 (EC 1.1.1.50), encoded by AKR1C4. PMID 1554355, 1591235, 3459552.
- 5beta-cholestane-3alpha,7alpha-diol + H+ + NADPH + O2 -> 5beta-cholestane-3alpha,7alpha,26-triol + H2O + NADP+ in the mitochondria. MAR01682 (EC 1.14.13.15), encoded by CYP27A1. PMID 1708392, 2019602, 9660774.
- 5beta-cholestane-3alpha,7alpha,26-triol + NADP+ -> 3alpha,7alpha-dihydroxy-5beta-cholestan-26-al + H+ + NADPH in the mitochondria. MAR01685 (EC 1.14.13.15), encoded by CYP27A1. PMID 1708392, 9660774.
- 3alpha,7alpha-dihydroxy-5beta-cholestan-26-al + NADPH + O2 -> 3alpha,7alpha-dihydroxy-5beta-cholestanate + H2O + NADP+ in the mitochondria. MAR01693 (EC 1.14.13.15), encoded by CYP27A1. PMID 1708392, 9660774.
- 3alpha,7alpha-dihydroxy-5beta-cholestan-26-al + H2O + NADP+ <-> 3alpha,7alpha-dihydroxy-5beta-cholestanate + 2 H+ + NADPH in the mitochondria. RE1807M (EC 1.14.13.67), encoded by CYP27A1. PMID 9660774.
- 5beta-cholestane-3alpha,7alpha,26-triol + NAD+ <-> 3alpha,7alpha-dihydroxy-5beta-cholestan-26-al + H+ + NADH in the mitochondria. RE1804M (EC 1.5.3.11), encoded by CYP27A1. PMID 9660774.
- 5beta-cholestane-3alpha,7alpha,26-triol + H+ + NADPH + O2 -> 3alpha,7alpha-dihydroxy-5beta-cholestan-26-al + 2 H2O + NADP+ in the mitochondria. 5-Beta-Cytochrome P450, Family 27, Subfamily A, Polypeptide 1 (EC 1.14.13.15), encoded by CYP27A1.
- 5beta-cholestane-3alpha,7alpha-diol + H+ + NADPH + O2 -> 5beta-cholestane-3alpha,7alpha,27-triol + H2O + NADP+ in the mitochondria. MAR01687 (EC 1.14.15.15), encoded by CYP27A1. PMID 11454857.
- 5beta-cholestane-3alpha,7alpha,27-triol + NAD+ -> 3alpha,7alpha-dihydroxy-5beta-cholestan-27-al + H+ + NADH in the mitochondria. MAR01689 (EC 1.14.15.15), encoded by CYP27A1. PMID 9660774.
- 3alpha,7alpha-dihydroxy-5beta-cholestan-27-al + H2O + NADP+ -> 3alpha,7alpha-dihydroxy-5beta-cholestanate + 2 H+ + NADPH in the mitochondria. MAR01691 (EC 1.14.13.15), encoded by CYP27A1. PMID 9660774.
- 3alpha,7alpha-dihydroxy-5beta-cholestanate + ATP + CoA -> 25(R)DHCA-CoA + AMP + PPi in the endoplasmic reticulum. MAR01699 (EC 6.2.1.28, 6.2.1.7), encoded by SLC27A5 or SLC27A2. PMID 10198260, 12543708, 3183523.
- 3alpha,7alpha-dihydroxy-5beta-cholestanate + ATP + CoA -> 25(R)DHCA-CoA + AMP + PPi in the peroxisome. MAR01700 (EC 6.2.1.28, 6.2.1.7), encoded by SLC27A5 or SLC27A2. PMID 10198260, 12543708, 3183523.
- 25(R)DHCA-CoA <-> 25(S)DHCA-CoA in the peroxisome. MAR01703 (EC 5.1.99.4), encoded by AMACR. PMID 7649182, 11060344, 10655068.
- 25(S)DHCA-CoA + O2 -> 3alpha,7alpha-dihydroxy-5beta-cholest-24-enoyl-CoA + H2O2 in the peroxisome. MAR01704 (EC 1.17.99.3), encoded by ACOX2. PMID 8943006, 8387517.
- 3alpha,7alpha-dihydroxy-5beta-cholest-24-enoyl-CoA + H2O -> (24R,25R)3alpha,7alpha,24-trihydroxy-5beta-cholestanoyl-CoA in the peroxisome. MAR01706 (EC 4.2.1.107), encoded by ACAA1 and EHHADH and HSD17B4. PMID 8902629.
- (24R,25R)3alpha,7alpha,24-trihydroxy-5beta-cholestanoyl-CoA + NAD+ -> 3alpha,7alpha-dihydroxy-24-oxo-5beta-cholestanoyl coa + H+ + NADH in the peroxisome. MAR01708 (EC 4.2.1.107), encoded by ACAA1 and EHHADH and HSD17B4. PMID 8902629.
- 3alpha,7alpha-dihydroxy-24-oxo-5beta-cholestanoyl coa + CoA -> chenodeoxycholoyl-CoA + propanoyl-CoA in the peroxisome. MAR01710 (EC 2.3.1.176, 2.3.1.154), encoded by ACAA1 or SCP2 or MYO5B. PMID 1703300, 10706581.
- chenodeoxycholoyl-CoA + taurine -> CoA + taurochenodeoxycholate in the peroxisome. MAR01720 (EC 2.3.1.65), encoded by BAAT. PMID 12810727, 6884990.
- chenodeoxycholoyl-CoA + glycine -> CoA + glycochenodeoxycholate in the peroxisome. Bile Acid Coenzyme A: Amino Acid N-Acyltransferase (EC 2.3.1.65), encoded by BAAT. Closed in the default model.
- (24R,25R)3alpha,7alpha,24-trihydroxy-5beta-cholestanoyl-CoA + 2 H+ + 2 NADPH + O2 -> 3alpha,7alpha-dihydroxy-5beta-cholest-24-enoyl-CoA + 3 H2O + 2 NADP+ in the peroxisome. Hydroxysteroid (17-Beta) Dehydrogenase 4, encoded by HSD17B4.
- 3alpha,7alpha-dihydroxy-5beta-cholest-24-enoyl-CoA + FADH2 + 0.5 O2 -> (24R,25R)3alpha,7alpha,24-trihydroxy-5beta-cholestanoyl-CoA + FAD in the peroxisome. Acyl-Coenzyme A Oxidase 2, Branched Chain (EC 1.3.3.6), encoded by ACOX2. PMID 11181649.
- 7 3alpha,7alpha-dihydroxy-5beta-cholest-24-enoyl-CoA + 3 CO2 + 8 CoA + 2 H2O -> 8 propanoyl-CoA + 7 Chenodeoxyglycocholoyl Coenzyme A in the peroxisome. Peroxisomal Thiolase 2 (EC 2.7.7.4), encoded by SCP2. PMID 1703300.
- glycine + Chenodeoxyglycocholoyl Coenzyme A -> CoA + glycochenodeoxycholate in the peroxisome. Bile Acid Coenzyme A: Amino Acid N-Acyltransferase (EC 2.3.1.65), encoded by BAAT.
- 25(R)DHCA-CoA + 0.5 O2 -> 3alpha,7alpha-dihydroxy-5beta-cholest-24-enoyl-CoA + H2O in the peroxisome. Alpha-Methylacyl Coenzyme A Racemase (Reductase) (EC 5.1.99.4), encoded by AMACR. Closed in the default model.
- 25(R)DHCA-CoA + CoA + O2 -> chenodeoxycholoyl-CoA + H2O + propanoyl-CoA in the peroxisome. Propionyl Coenzyme A C2-Trimethyltridecanoyltransferase (EC 2.3.1.154), encoded by SCP2. PMID 10706581.
- AMP + chenodeoxycholoyl-CoA + PPi <-> ATP + chenodiol + CoA in the endoplasmic reticulum. MAR01727 (EC 6.2.1.7), encoded by SLC27A5 or SLC27A2. PMID 10749848, 10884298, 15026425, 438652, 6173037.
- cholesterol + H+ + NADPH + O2 -> 24-hydroxycholesterol + H2O + NADP+ in the cytosol. MAR01735 (EC 1.14.13.98), encoded by CYP46A1. PMID 14640697, 10377398.
- 24-hydroxycholesterol + H+ + NADPH + O2 -> cholest-5-ene-3beta,7alpha,24(S)-triol + H2O + NADP+ in the cytosol. MAR01737 (EC 1.14.13.99), encoded by CYP39A1. PMID 10748047. Closed in the default model.
- cholest-5-ene-3beta,7alpha,24(S)-triol + NAD+ -> 4-cholesten-7alpha,24(S)-diol-3-one + H+ + NADH in the cytosol. MAR01738 (EC 1.1.1.181), encoded by HSD3B7. PMID 12679481, 11067870.
- 4-cholesten-7alpha,24(S)-diol-3-one + H+ + NADPH + O2 -> 4-cholesten-7alpha,12alpha,24(S)-triol-3-one + H2O + NADP+ in the cytosol. MAR01739 (EC 1.14.13.95), encoded by CYP8B1. PMID 10051404.
- 4-cholesten-7alpha,12alpha,24(S)-triol-3-one + H+ + NADPH -> 5beta-cholestan-7alpha,12alpha,24(S)-triol-3-one + NADP+ in the cytosol. MAR01740 (EC 1.3.1.3), encoded by AKR1D1. PMID 7508385.
- 5beta-cholestan-7alpha,12alpha,24(S)-triol-3-one + H+ + NADPH -> 5beta-cholestan-3alpha,7alpha,12alpha,24(S)-tetrol + NADP+ in the cytosol. MAR01742 (EC 1.1.1.50), encoded by AKR1C4. PMID 11158055.
- 4-cholesten-7alpha,24(S)-diol-3-one + H+ + NADPH -> 5beta-cholestan-7alpha,24(S)-diol-3-one + NADP+ in the cytosol. MAR01741 (EC 1.3.1.3), encoded by AKR1D1. PMID 7508385.
- 5beta-cholestan-7alpha,24(S)-diol-3-one + H+ + NADPH -> 5beta-cholestan-3alpha,7alpha,24(S)-triol + NADP+ in the cytosol. MAR01743 (EC 1.1.1.50), encoded by AKR1C4. PMID 11158055.
- 5beta-cholestan-3alpha,7alpha,12alpha,24(S)-tetrol + H+ + NADPH + O2 -> 5beta-cholestan-3alpha,7alpha,12alpha,24(S),27-pentol + H2O + NADP+ in the mitochondria. MAR01746 (EC 1.14.13.15), encoded by CYP27A1. PMID 1708392, 2019602, 9660774.
- 5beta-cholestan-3alpha,7alpha,12alpha,24(S),27-pentol + H+ + NADPH + O2 -> 3alpha,7alpha,12alpha,24(S)-tetrahydroxy-5beta-cholestan-27-al + 2 H2O + NADP+ in the mitochondria. MAR01748 (EC 1.14.13.15), encoded by CYP27A1. PMID 1708392, 9660774.
- 3alpha,7alpha,12alpha,24(S)-tetrahydroxy-5beta-cholestan-27-al + NADPH + O2 -> H2O + NADP+ + tetraHCA in the mitochondria. MAR01750 (EC 1.14.13.15), encoded by CYP27A1. PMID 1708392, 9660774.
- 5beta-cholestan-3alpha,7alpha,24(S)-triol + H+ + NADPH + O2 -> 5beta-cholestan-3alpha,7alpha,24(S),27-tetrol + H2O + NADP+ in the mitochondria. MAR01747 (EC 1.14.13.15), encoded by CYP27A1. PMID 1708392, 2019602, 9660774.
- 5beta-cholestan-3alpha,7alpha,24(S),27-tetrol + H+ + NADPH + O2 -> 3alpha,7alpha,24(S)-trihydroxy-5beta-cholestan-27-al + 2 H2O + NADP+ in the mitochondria. MAR01749 (EC 1.14.13.15), encoded by CYP27A1. PMID 1708392, 9660774.
- 3alpha,7alpha,24(S)-trihydroxy-5beta-cholestan-27-al + NADPH + O2 -> 3,7,24THCA + H2O + NADP+ in the mitochondria. MAR01751 (EC 1.14.13.15), encoded by CYP27A1. PMID 1708392, 9660774.
- ATP + CoA + tetraHCA -> 25(R)TetraHCA-CoA + AMP + PPi in the cytosol. MAR01754 (EC 6.2.1.7), encoded by SLC27A5 or SLC27A2. PMID 10479480, 10749848, 11980911.
- 3,7,24THCA + ATP + CoA -> 3,7,24THCA-CoA + AMP + PPi in the cytosol. MAR01756 (EC 6.2.1.7), encoded by SLC27A5 or SLC27A2. PMID 10479480, 10749848, 11980911.
- 25(R)TetraHCA-CoA -> (24R,25R)3alpha,7alpha,12alpha,24-tetrahydroxy-5beta-cholestanoyl-CoA in the peroxisome. MAR01760 (EC 5.1.99.4), encoded by AMACR. PMID 7649182, 11060344, 10655068.
- 3,7,24THCA-CoA -> (24R,25R)3alpha,7alpha,24-trihydroxy-5beta-cholestanoyl-CoA in the peroxisome. MAR01761 (EC 5.1.99.4), encoded by AMACR. PMID 7649182, 11060344, 10655068.
- cholesterol + H+ + NADPH + O2 -> 27-hydroxycholesterol + H2O + NADP+ in the mitochondria. MAR01762 (EC 1.14.13.15), encoded by CYP27A1. PMID 1708392.
- 27-hydroxycholesterol + H+ + NADPH + O2 -> cholest-5-ene-3beta,7alpha,27-triol + H2O + NADP+ in the cytosol. MAR01765 (EC 1.14.13.100), encoded by CYP7B1. PMID 10588945.
- cholest-5-ene-3beta,7alpha,27-triol + NAD+ -> 4-cholesten-7alpha,27-diol-3-one + H+ + NADH in the cytosol. MAR01766 (EC 1.1.1.181), encoded by HSD3B7. PMID 12679481, 11067870.
- 4-cholesten-7alpha,27-diol-3-one + H+ + NADPH + O2 -> 4-cholesten-7alpha,12alpha,27-triol-3-one + H2O + NADP+ in the cytosol. MAR01767 (EC 1.14.13.95), encoded by CYP8B1. PMID 10051404.
- 4-cholesten-7alpha,12alpha,27-triol-3-one + H+ + NADPH -> 5beta-cholestan-7alpha,12alpha,27-triol-3-one + NADP+ in the cytosol. MAR01768 (EC 1.3.1.3), encoded by AKR1D1. PMID 7508385.
- 5beta-cholestan-7alpha,12alpha,27-triol-3-one + H+ + NADPH -> 5beta-cholestane-3alpha,7alpha,12alpha,26-tetrol + NADP+ in the cytosol. MAR01770 (EC 1.1.1.50), encoded by AKR1C4. PMID 11158055.
- 4-cholesten-7alpha,27-diol-3-one + H+ + NADPH -> 5beta-cholestan-7alpha,27-diol-3-one + NADP+ in the cytosol. MAR01769 (EC 1.3.1.3), encoded by AKR1D1. PMID 7508385. Closed in the default model.
- 5beta-cholestan-7alpha,27-diol-3-one + H+ + NADPH -> 5beta-cholestane-3alpha,7alpha,26-triol + NADP+ in the cytosol. MAR01771 (EC 1.1.1.50), encoded by AKR1C4. PMID 11158055. Closed in the default model.
- cholesterol + H+ + NADPH + O2 -> 25-hydroxycholesterol + H2O + NADP+ in the endoplasmic reticulum. MAR01776 (EC 1.14.99.38), encoded by CH25H. PMID 9852097.
- 25-hydroxycholesterol + H+ + NADPH + O2 -> cholest-5-ene-3beta,7alpha,25-triol + H2O + NADP+ in the endoplasmic reticulum. MAR01777 (EC 1.14.13.100), encoded by CYP7B1. PMID 10588945. Closed in the default model.
- cholesterol + H+ + NADPH + O2 -> 20-hydroxycholesterol + H2O + NADP+ in the endoplasmic reticulum. MAR01781 (EC 1.14.99.38), encoded by CH25H. PMID 9852097.
- 20-hydroxycholesterol + NAD+ -> 7alpha-hydroxycholest-4-en-3-one + H+ + NADH in the endoplasmic reticulum. MAR01783 (EC 1.1.1.145, 5.3.3.1), encoded by HSD3B1 or HSD3B2. PMID 11067870, 11454857, 10599696, 1401999.
- cholesterol + H+ + NADPH + O2 -> 26-hydroxycholesterol + H2O + NADP+ in the mitochondria. MAR01784 (EC 1.14.99.38), encoded by CH25H. PMID 9852097.
- 26-hydroxycholesterol + NAD+ <-> H+ + NADH + 7alpha-hydroxycholest-4-en-3-one in the mitochondria. RE2814M (EC 3.5.1.14), no gene assigned.
- 5beta-cholestane-3alpha,7alpha-diol + 2 NADP+ <-> 2 H+ + 2 NADPH + 7alpha-hydroxycholest-4-en-3-one in the mitochondria. 3Alpha-Hydroxysteroid 3-Dehydrogenase (Si-Specific) (EC 1.1.1.50), no gene assigned. PMID 11454857.
- cholesterol + H+ + NADPH + O2 -> 26-hydroxycholesterol + H2O + NADP+ in the endoplasmic reticulum. MAR01785 (EC 1.14.99.38), encoded by CH25H. PMID 9852097.
- 26-hydroxycholesterol + NAD+ -> 7alpha-hydroxycholest-4-en-3-one + H+ + NADH in the endoplasmic reticulum. MAR01787, no gene assigned. Closed in the default model.
- 26-hydroxycholesterol + H+ + NADPH + O2 -> H2O + NADP+ + cholest-5-ene-3beta,7alpha,27-triol in the endoplasmic reticulum. Oxysterol 7Alpha-Hydroxylase, encoded by CYP7B1. Closed in the default model.
- cholesterol + H+ + NADPH + O2 -> 26-hydroxycholesterol + H2O + NADP+ in the cytosol. MAR01786 (EC 1.14.99.38), encoded by CH25H. PMID 9852097.
- 26-hydroxycholesterol + H+ + NADPH + O2 -> cholest-5-ene-3beta,7alpha,27-triol + H2O + NADP+ in the cytosol. MAR01797 (EC 1.14.13.-), encoded by CYP2E1 or CYP27A1. PMID 11181760, 11067870, 11454857. Closed in the default model.
- 5beta-cholestan-3alpha,7alpha,12alpha-triol + H+ + NADPH + O2 -> 5beta-cholestane-3alpha,7alpha,12alpha,25-tetrol + H2O + NADP+ in the endoplasmic reticulum. MAR01810 (EC 1.14.13.67), encoded by CYP3A4. PMID 11454857, 9931427, 10706592.
- 5beta-cholestane-3alpha,7alpha,12alpha,25-tetrol + H+ + NADPH + O2 -> 5beta-cholestane-3alpha,7alpha,12alpha,24s,25-pentol + H2O + NADP+ in the endoplasmic reticulum. MAR01811 (EC 1.14.13.15), encoded by CYP27A1. PMID 11454857.
- 3alpha,7alpha,12alpha,25-tetrahydroxy-5beta-cholestane-24-one + H+ + NADPH <-> 5beta-cholestane-3alpha,7alpha,12alpha,24s,25-pentol + NADP+ in the endoplasmic reticulum. MAR01813 (EC 1.1.1.-), encoded by HSD17B14 or HSD3B7 or DHRS2 or HTATIP2 or RDH10 or MDH1B or RDH12 or CBR4 or CTBP1 or RDH13 or BDH2 or HSD11B1L or SDR9C7 or SDR16C5 or HSD11B2 or SDR42E2 or SDR42E1 or WWOX or AKR1C1 or ADH5 or AKR1B10 or HSD17B11 or AKR1C4 or HSD17B8 or AKR1B15 or RDH14. PMID 9931427, 10706592.
- cholate + H2O + NADP+ -> 3alpha,12alpha-dihydroxy-5beta-cholanate + H+ + NADPH + O2 in the endoplasmic reticulum. MAR01831 (EC 1.14.13.17), encoded by CYP7A1. PMID 12393855, 11344576.
- 3alpha,12alpha-dihydroxy-5beta-cholanate + ATP + CoA <-> AMP + deoxycholoyl-CoA + PPi in the endoplasmic reticulum. MAR01833 (EC 6.2.1.7), encoded by SLC27A5 or SLC27A2. PMID 6639941.
- 3alpha,12alpha-dihydroxy-5beta-cholanate + UDP-glucuronate -> UDP + Deoxycholic acid-24glucuronide, CDA-24G in the endoplasmic reticulum. UDP-Glucuronosyltransferase (UGT) ER (deoxycholic acid) (EC 2.4.1.17), encoded by UGT2B7 or UGT2A1. PMID 23756265, 21995321. Closed in the default model.
- 3alpha,12alpha-dihydroxy-5beta-cholanate + UDP-glucuronate -> UDP + Deoxycholic acid-3glucuronide, CDA-3G in the endoplasmic reticulum. UDP-Glucuronosyltransferase (UGT) ER (deoxycholic acid) (EC 2.4.1.17), encoded by UGT2B7 or UGT2A1. PMID 23756265, 21995321. Closed in the default model.
- H+ + lithocholate + NADPH + O2 -> 3alpha,12alpha-dihydroxy-5beta-cholanate + H2O + NADP+ in the endoplasmic reticulum. MAR01840 (EC 1.14.13.95), encoded by CYP8B1. PMID 11980911. Closed in the default model.
- AMP + H+ + PPi + taurolithocholate -> ATP + lithocholate + taurine in the peroxisome. MAR01842 (EC 6.2.1.-, 2.3.1.65), encoded by BAAT. PMID 11980911, 11980911. Closed in the default model.
- glycolithocholate + PAPS -> H+ + PAP + sulfoglycolithocholate in the cytosol. MAR01846 (EC 2.8.2.14), encoded by SULT2A1. Closed in the default model.
- cysteine + O2 -> 3-sulfinoalanine + 2 H+ in the cytosol. MAR03908 (EC 1.13.11.20), encoded by CDO1. PMID 7524679.
- 3-sulfinoalanine + 2 H+ -> CO2 + hypotaurine in the cytosol. MAR03910 (EC 4.1.1.15, 4.1.1.29), encoded by GAD1 or GAD2 or CSAD. PMID 1516767, 6128735, 6956856. Closed in the default model.
- 2 3-sulfinoalanine + 2 H+ + O2 -> 2 L-cysteate in the cytosol. MAR08063, no gene assigned. Closed in the default model.
- H+ + L-cysteate -> CO2 + taurine in the cytosol. MAR08065 (EC 4.1.1.15, 4.1.1.29), encoded by GAD1 or GAD2 or CSAD. Closed in the default model.
- cysteamine + O2 -> H+ + hypotaurine in the cytosol. MAR04679 (EC 1.13.11.19), encoded by ADO. PMID 17153586, 17581819, 3657558.
- 2 3-sulfinoalanine + 2 H+ + O2 -> 2 L-cysteate in the mitochondria. MAR08064, no gene assigned.
- cholesterol + H+ + NADPH + O2 -> H2O + NADP+ + 24-hydroxycholesterol in the endoplasmic reticulum. Cytochrome P450, Family 46, Subfamily A, Polypeptide 1, encoded by CYP46A1. Closed in the default model.
- H+ + NADPH + O2 + 24-hydroxycholesterol -> H2O + NADP+ + cholest-5-ene-3beta,7alpha,24(S)-triol in the endoplasmic reticulum. Oxysterol 7-Alpha-Hydroxylase (EC 1.14.13.15), encoded by CYP39A1. Closed in the default model.
- NAD+ + 20-hydroxycholesterol -> H+ + NADH + 7alpha-hydroxycholest-4-en-3-one in the mitochondria. Steroid Delta-Isomerase (EC 5.3.3.1), encoded by HSD3B1 or HSD3B2. PMID 10599696, 11067870, 11454857, 1401999. Closed in the default model.
- H+ + NADPH + O2 + Chenodeoxycholate -> 2 H2O + NADP+ + 7-Ketolithocholate in the cytosol. Formation of 7-Ketolithocholate, no gene assigned. PMID 11344576, 6631218.
- H+ + NADPH + 7-Ketolithocholate -> NADP+ + ursodeoxycholate in the cytosol. Formation of Ursodeoxycholate, no gene assigned. PMID 11344576, 6631218.
- ATP + CoA + ursodeoxycholate -> AMP + PPi + Ursodeoxycholyl Coenzyme A in the cytosol. Formation of Ursodeoxycholyl Coa, no gene assigned. PMID 11344576, 6631218.
- PAPS + ursodeoxycholate -> H+ + PAP + Ursodeoxycholic acid 3-sulfate in the cytosol. Ursodeoxycholic acid sulfotransferase (EC 2.8.2.14), encoded by SULT2A1. PMID 16949895, 19131563, 25210150.
- ATP + CoA + ursodeoxycholate -> AMP + PPi + ursodeoxycholoyl-CoA in the cytosol. MAR10128, no gene assigned. Closed in the default model.
- H2O + ursodeoxycholoyl-CoA -> CoA + H+ + ursodeoxycholate in the cytosol. MAR10129, no gene assigned. Closed in the default model.
- H+ + NADPH + O2 + Chenodeoxycholate -> 2 H2O + NADP+ + 3-Dehydrochenodeoxychollyc acid; 7oxo-3alpha-hydroxy-5beta-cholan-24-oic acid in the cytosol. 3-dehydro-chenodehydroxycholic acid formation (EC 1.14.13.97), encoded by CYP3A4. PMID 15708356, 17263554. Closed in the default model.
- cholate + UDP-glucuronate -> UDP + Cholic acid-24glucuronide, CA-24G in the endoplasmic reticulum. UDP-Glucuronosyltransferase (UGT) (cholic acid) (EC 2.4.1.17), encoded by UGT2A1. PMID 10529008, 8244999, 21995321, 23756265. Closed in the default model.
- UDP-glucuronate + Chenodeoxycholate -> UDP + Chenodeoxycholic acid-24glucuronide, CDCA-24G in the cytosol. UDP-Glucuronosyltransferase (UGT) cytosolic (chenodeoxycholic acid) (EC 2.4.1.17), encoded by UGT2A3 or UGT2A1 or UGT1A3. PMID 17058234, 23756265, 25210150. Closed in the default model.
- UDP-glucuronate + Chenodeoxycholate -> UDP + Chenodeoxycholic acid-24glucuronide, CDCA-24G in the endoplasmic reticulum. UDP-Glucuronosyltransferase (UGT) (chenodeoxycholic acid) (EC 2.4.1.17), encoded by UGT2A3 or UGT2A1 or UGT1A3. PMID 17058234, 23756265, 25210150. Closed in the default model.
- UDP-glucuronate + Chenodeoxycholate -> UDP + Chenodeoxycholic acid-3glucuronide, CDCA-3G in the cytosol. UDP-Glucuronosyltransferase (UGT) cytosolic (chenodeoxycholic acid) (EC 2.4.1.17), encoded by UGT2A3 or UGT2B7 or UGT2A1. PMID 17058234, 23756265, 25210150, 16749861, 10529008. Closed in the default model.
- UDP-glucuronate + Chenodeoxycholate -> UDP + Chenodeoxycholic acid-3glucuronide, CDCA-3G in the endoplasmic reticulum. UDP-Glucuronosyltransferase (UGT) ER (chenodeoxycholic acid) (EC 2.4.1.17), encoded by UGT2A3 or UGT2B7 or UGT2A1. PMID 17058234, 23756265, 25210150, 16749861, 10529008. Closed in the default model.
- H+ + NADPH + O2 + Chenodeoxycholate -> H2O + NADP+ + Hyocholic acid; gamma-Muricholate in the cytosol. Chenodeoxycholic acid 6alpha-hydroxylase (EC 1.14.13.97), encoded by CYP3A4. PMID 10216279, 17263554. Closed in the default model.
- UDP-glucuronate + Hyocholic acid; gamma-Muricholate -> UDP + Hyocholic acid-24glucuronide, HCA-24G in the cytosol. UDP-Glucuronosyltransferase (UGT) cytosolic (hyocholic acid) (EC 2.4.1.17), encoded by UGT2A3 or UGT2B7 or UGT2A1. PMID 10529008, 8244999, 21995321, 23756265. Closed in the default model.
- UDP-glucuronate + Hyocholic acid; gamma-Muricholate -> UDP + Hyocholic acid-6glucuronide, HCA-6G in the cytosol. UDP-Glucuronosyltransferase (UGT) cytosolic (hyocholic acid) (EC 2.4.1.17), encoded by UGT2B4 or UGT2B7. PMID 10529008, 8244999, 23756265. Closed in the default model.
- UDP-glucuronate + Hyocholic acid; gamma-Muricholate -> UDP + Hyocholic acid-24glucuronide, HCA-24G in the endoplasmic reticulum. UDP-Glucuronosyltransferase (UGT) (hyocholic acid) (EC 2.4.1.17), encoded by UGT2A3 or UGT2B7 or UGT2A1. PMID 10529008, 8244999, 21995321, 23756265. Closed in the default model.
- UDP-glucuronate + Hyocholic acid; gamma-Muricholate -> UDP + Hyocholic acid-6glucuronide, HCA-6G in the endoplasmic reticulum. UDP-Glucuronosyltransferase (UGT) ER (hyocholic acid) (EC 2.4.1.17), encoded by UGT2B4 or UGT2B7. PMID 10529008, 8244999, 23756265. Closed in the default model.
- UDP-glucuronate + hyodeoxycholate -> H+ + UDP + Hyodeoxycholic acid-24glucuronide, HDCA-24G in the endoplasmic reticulum. UDP-Glucuronosyltransferase (UGT) (hyodeoxycholic acid) (EC 2.4.1.17), encoded by UGT2A3 or UGT2A1 or UGT1A3. PMID 10529008, 8244999, 21995321, 23756265. Closed in the default model.
- UDP-glucuronate + hyodeoxycholate -> H+ + UDP + Hyodeoxycholic acid-6glucuronide, HDCA-6G in the endoplasmic reticulum. UDP-Glucuronosyltransferase (UGT) ER (hyodeoxycholic acid) (EC 2.4.1.17), encoded by UGT2A3 or UGT2B4 or UGT2B7 or UGT2A1. PMID 10529008, 8244999, 23756265. Closed in the default model.
- lithocholate + UDP-glucuronate -> UDP + Lithocholic acid-24glucuronide, CDCA-24G in the endoplasmic reticulum. UDP-Glucuronosyltransferase (UGT) ER (lithocholic acid) (EC 2.4.1.17), encoded by UGT2A3 or UGT2B7 or UGT2A1 or UGT1A3. PMID 17058234, 23756265, 25210150. Closed in the default model.
- lithocholate + UDP-glucuronate -> UDP + Lithocholic acid-3glucuronide, CDCA-3G in the endoplasmic reticulum. UDP-Glucuronosyltransferase (UGT) ER (lithocholic acid) (EC 2.4.1.17), encoded by UGT2A3 or UGT2B7 or UGT2A1. PMID 17058234, 23756265, 25210150, 16749861, 10529008, 21995321. Closed in the default model.
- PAPS + taurodeoxycholate -> H+ + PAP + Taurodeoxycholic acid 3-sulfate in the cytosol. Taurodeoxycholic acid sulfotransferase (EC 2.8.2.14), encoded by SULT2A1. PMID 16949895, 19131563, 25210150. Closed in the default model.
- ATP + CoA + alpha-muricholic acid -> AMP + PPi + alpha-muricholoyl-CoA in the cytosol. MAR10080, no gene assigned. PMID 17404808, 19498215. Closed in the default model.
- H2O + alpha-muricholoyl-CoA -> CoA + H+ + alpha-muricholic acid in the cytosol. MAR10092, no gene assigned. PMID 12810727, 6884990. Closed in the default model.
- ATP + CoA + beta-muricholic acid -> AMP + PPi + beta-muricholoyl-CoA in the cytosol. MAR10094 (EC 6.2.1.7), no gene assigned. PMID 12810727, 6884990. Closed in the default model.
- H2O + beta-muricholoyl-CoA -> CoA + H+ + beta-muricholic acid in the cytosol. MAR10095, no gene assigned. PMID 12810727, 6884990. Closed in the default model.
- ATP + CoA + omega-muricholic acid -> AMP + PPi + omega-muricholoyl-CoA in the cytosol. MAR10097 (EC 6.2.1.7), no gene assigned. PMID 12810727, 6884990.
- H2O + omega-muricholoyl-CoA -> CoA + H+ + omega-muricholic acid in the cytosol. MAR10098, no gene assigned. PMID 12810727, 6884990. Closed in the default model.
- ATP + CoA + hyocholic acid -> AMP + PPi + hyocholoyl-CoA in the cytosol. MAR10105 (EC 6.2.1.7), no gene assigned. PMID 12810727, 6884990.
- H2O + hyocholoyl-CoA -> CoA + H+ + hyocholic acid in the cytosol. MAR10106, no gene assigned. PMID 12810727, 6884990. Closed in the default model.
- ATP + CoA + dehydrocholic acid -> AMP + PPi + dehydrocholoyl-CoA in the cytosol. MAR10111 (EC 6.2.1.7), no gene assigned. PMID 12810727, 6884990.
- H2O + dehydrocholoyl-CoA -> CoA + H+ + dehydrocholic acid in the cytosol. MAR10112, no gene assigned. PMID 12810727, 6884990. Closed in the default model.

Subsystem: Bile acid biosynthesis